KBase model GCF_000014285.1: Pyrimidine metabolism
Organism: Granulibacter bethesdensis CGDNIH1
31 reactions and 28 genes.
The model file names no subsystems; reactions are grouped by the subsystem or pathway that their identifiers have in BiGG, VMH, KEGG or MetaCyc, so a group may be only a fragment of its pathway.

1. ATP:CMP phosphotransferase (rxn00364_c0), EC 2.7.4.14, 2.7.4.25
   ATP + CMP + H+ <=> ADP + CDP  (cytosol)
   Genes: GBCGDNIH1_RS10230
   KEGG R00512

2. 2'-Deoxycytidine diphosphate:oxidized-thioredoxin 2'-oxidoreductase (rxn06076_c0), EC 1.17.4.1
   CDP + trdrd => H2O + dCDP + trdox  (cytosol)
   Genes: GBCGDNIH1_RS04540 or GBCGDNIH1_RS04535
   KEGG R02024

3. ATP:dCDP phosphotransferase (rxn01673_c0), EC 2.7.4.6
   ATP + dCDP <=> ADP + dCTP  (cytosol)
   Genes: GBCGDNIH1_RS10310
   KEGG R02326

4. dCTP aminohydrolase (rxn01672_c0), EC 3.5.4.13
   H2O + H+ + dCTP => NH3 + dUTP  (cytosol)
   Genes: GBCGDNIH1_RS05325
   KEGG R02325

5. ATP:dUDP phosphotransferase (rxn01678_c0), EC 2.7.4.6
   ATP + dUDP <=> ADP + dUTP  (cytosol)
   Genes: GBCGDNIH1_RS10310
   KEGG R02331

6. dUTP nucleotidohydrolase (rxn01519_c0), EC 3.6.1.19, 3.6.1.23
   H2O + dUTP => PPi + 2 H+ + dUMP  (cytosol)
   Genes: GBCGDNIH1_RS00790
   KEGG R02100

7. 5,10-Methylenetetrahydrofolate:dUMP C-methyltransferase (rxn01520_c0), EC 2.1.1.45
   5-10-Methylenetetrahydrofolate + dUMP => dTMP + Dihydrofolate  (cytosol)
   KEGG R02101

8. ATP:dTMP phosphotransferase (rxn01513_c0), EC 2.7.4.12, 2.7.4.13, 2.7.4.9
   ATP + H+ + dTMP <=> ADP + dTDP  (cytosol)
   Genes: GBCGDNIH1_RS05515 and GBCGDNIH1_RS06410
   KEGG R02094

9. ATP:dTDP phosphotransferase (rxn01512_c0), EC 2.7.4.6
   ATP + dTDP <=> ADP + TTP  (cytosol)
   Genes: GBCGDNIH1_RS10310
   KEGG R02093

10. ATP:dCMP phosphotransferase (rxn01219_c0), EC 2.7.4.14, 2.7.4.25
   ATP + H+ + dCMP <=> ADP + dCDP  (cytosol)
   Genes: GBCGDNIH1_RS10230
   KEGG R01665

11. NADPH:oxidized-thioredoxin oxidoreductase (rxn05289_c0), EC 1.6.4.5, 1.8.1.9
   NADPH + H+ + trdox <=> NADP + trdrd  (cytosol)
   Genes: GBCGDNIH1_RS03680 and GBCGDNIH1_RS10140
   KEGG R02016

12. 2'-Deoxyuridine 5'-diphosphate:oxidized-thioredoxin 2'-oxidoreductase (rxn06075_c0), EC 1.17.4.1
   UDP + trdrd => H2O + dUDP + trdox  (cytosol)
   Genes: GBCGDNIH1_RS04540 or GBCGDNIH1_RS04535
   KEGG R02018

13. ATP:CDP phosphotransferase (rxn00409_c0), EC 2.7.4.6
   ATP + CDP <=> ADP + CTP  (cytosol)
   Genes: GBCGDNIH1_RS10310
   KEGG R00570

14. UTP:ammonia ligase(ADP-forming) (rxn00410_c0), EC 6.3.4.2
   ATP + NH3 + UTP <=> ADP + Phosphate + CTP + 2 H+  (cytosol)
   Genes: GBCGDNIH1_RS04240
   KEGG R00571

15. CTP aminohydrolase (rxn00407_c0), EC 3.5.4.13
   H2O + CTP + H+ => NH3 + UTP  (cytosol)
   Genes: GBCGDNIH1_RS05325
   KEGG R00568

16. UTP:L-glutamine amido-ligase (ADP-forming) (rxn00412_c0), EC 6.3.4.2
   H2O + ATP + L-Glutamine + UTP => ADP + Phosphate + L-Glutamate + CTP + 2 H+  (cytosol)
   Genes: GBCGDNIH1_RS04240
   KEGG R00573

17. ATP:UDP phosphotransferase (rxn00117_c0), EC 2.7.4.6
   ATP + UDP <=> ADP + UTP  (cytosol)
   Genes: GBCGDNIH1_RS10310
   KEGG R00156

18. N-Carbamoyl-beta-alanine amidohydrolase (rxn00654_c0), EC 3.5.1.6
   H2O + 2 H+ + 3-Ureidopropanoate => CO2 + NH3 + beta-Alanine  (cytosol)
   Genes: GBCGDNIH1_RS01600
   KEGG R00905

19. Orotidine-5'-phosphate:diphosphate phospho-alpha-D-ribosyl-transferase (rxn01362_c0), EC 2.4.2.10
   PRPP + Orotate => PPi + H+ + Orotidylic acid  (cytosol)
   Genes: GBCGDNIH1_RS04570
   KEGG R01870

20. orotidine-5'-phosphate carboxy-lyase (UMP-forming) (rxn00710_c0), EC 4.1.1.23
   H+ + Orotidylic acid => CO2 + UMP  (cytosol)
   Genes: GBCGDNIH1_RS10205
   KEGG R00965

21. ATP:UMP phosphotransferase (rxn00119_c0), EC 2.7.4.14, 2.7.4.22, 2.7.4.4
   ATP + H+ + UMP => ADP + UDP  (cytosol)
   KEGG R00158

22. (S)-Dihydroorotate amidohydrolase (rxn01465_c0), EC 3.5.2.3
   H2O + S-Dihydroorotate <=> H+ + N-Carbamoyl-L-aspartate  (cytosol)
   Genes: GBCGDNIH1_RS11555 and GBCGDNIH1_RS04140
   KEGG R01993

23. ITP:cytidine 5'-phosphotransferase (rxn00707_c0), EC 2.7.1.48
   ITP + Cytidine <=> CMP + H+ + IDP  (cytosol)
   Genes: GBCGDNIH1_RS10230
   KEGG R00962

24. uracil hydro-lyase (adding D-ribose 5-phosphate;pseudouridine-5'-phosphate-forming) (rxn00776_c0), EC 3.2.-.-, 4.2.1.70
   Uracil + ribose-5-phosphate => H2O + Pseudouridine 5'-phosphate  (cytosol)
   Genes: (GBCGDNIH1_RS11885 and GBCGDNIH1_RS02360 and GBCGDNIH1_RS03515) or (GBCGDNIH1_RS00510 and GBCGDNIH1_RS02970 and GBCGDNIH1_RS04345)
   KEGG R01055

25. UMP:diphosphate phospho-alpha-D-ribosyltransferase (rxn00711_c0), EC 2.4.2.9
   Uracil + PRPP => PPi + H+ + UMP  (cytosol)
   Genes: GBCGDNIH1_RS11960
   KEGG R00966

26. P1,P4-bis(5'-uridyl)-tetraphosphate uridylohydrolase (rxn00714_c0), EC 3.6.1.17
   H2O + UppppU => UTP + H+ + UMP  (cytosol)
   Genes: GBCGDNIH1_RS11235
   KEGG R00969

27. hydrogen-carbonate:L-glutamine amido-ligase (ADP-forming, carbamate-phosphorylating) (rxn00414_c0), EC 6.3.5.5
   H2O + 2 ATP + L-Glutamine + H2CO3 => 2 ADP + Phosphate + L-Glutamate + 2 H+ + Carbamoylphosphate  (cytosol)
   Genes: GBCGDNIH1_RS11540 and GBCGDNIH1_RS11535
   KEGG R00575

28. Carbamoyl-phosphate:L-aspartate carbamoyltransferase (rxn01018_c0), EC 2.1.3.2
   L-Aspartate + Carbamoylphosphate => Phosphate + H+ + N-Carbamoyl-L-aspartate  (cytosol)
   Genes: GBCGDNIH1_RS04150
   KEGG R01397

29. Deoxycytidine aminohydrolase (rxn01800_c0), EC 3.5.4.14, 3.5.4.5
   H2O + H+ + Deoxycytidine => NH3 + Deoxyuridine  (cytosol)
   Genes: GBCGDNIH1_RS07045
   KEGG R02485

30. Cytidine aminohydrolase (rxn01368_c0), EC 3.5.4.5
   H2O + H+ + Cytidine => NH3 + Uridine  (cytosol)
   Genes: GBCGDNIH1_RS07045
   KEGG R01878

31. 3-Ureidoisobutyrate amidohydrolase (rxn03188_c0), EC 3.5.1.6
   H2O + 2 H+ + 3-Ureidoisobutyrate => CO2 + NH3 + 3-Aminoisobutanoate  (cytosol)
   Genes: GBCGDNIH1_RS01600
   KEGG R04666